One subsystem of Tepidimicrobiaceae_MAG_05__testmultiplegenomes_RAST_fbamodel_SEED_model (TheMEMOLab/SalmonMicrobialGenomeAtlas_SMGA), a genome-scale metabolic model of an organism or community that the file does not name: 3 reactions and 5 genes.
The model file names no subsystems; reactions are grouped by the subsystem or pathway that their identifiers have in BiGG, VMH, KEGG or MetaCyc, so a group may be only a fragment of its pathway.

- 2,5-Diaminopyrimidine nucleoside triphosphate <=> 2,5-Diamino-6-(5'-triphosphoryl-3',4'-trihydroxy-2'-oxopentyl)- amino-4-oxopyrimidine in the cytosol_0. 2 5 Diaminopyrimidine nucleoside triphosphate mutase (EC 3.5.4.16), encoded by Tepidimicrobiaceae_MAG_05__testmultiplegenomes.RAST.CDS.2189 or Tepidimicrobiaceae_MAG_05__testmultiplegenomes.RAST.CDS.1566 or Tepidimicrobiaceae_MAG_05__testmultiplegenomes.RAST.CDS.1674.
- 2,5-Diamino-6-(5'-triphosphoryl-3',4'-trihydroxy-2'-oxopentyl)- amino-4-oxopyrimidine => H2O + 7,8-Dihydroneopterin 3'-triphosphate in the cytosol_0. 2 Amino 4 hydroxy 6 erythro 1 2 3 trihydroxypropyl dihydropteridine triphosphate hydrolase (EC 3.5.4.16), encoded by Tepidimicrobiaceae_MAG_05__testmultiplegenomes.RAST.CDS.388.
- ATP + L-Glutamate + Dihydropteroate => ADP + Phosphate + H+ + Dihydrofolate in the cytosol_0. 7,8-dihydropteroate:L-glutamate ligase (ADP-forming) (EC 6.3.2.12, 6.3.2.17), encoded by Tepidimicrobiaceae_MAG_05__testmultiplegenomes.RAST.CDS.2057 and Tepidimicrobiaceae_MAG_05__testmultiplegenomes.RAST.CDS.2057.

Genes: Tepidimicrobiaceae_MAG_05__testmultiplegenomes.RAST.CDS.388, Tepidimicrobiaceae_MAG_05__testmultiplegenomes.RAST.CDS.2189, Tepidimicrobiaceae_MAG_05__testmultiplegenomes.RAST.CDS.1566, Tepidimicrobiaceae_MAG_05__testmultiplegenomes.RAST.CDS.1674, Tepidimicrobiaceae_MAG_05__testmultiplegenomes.RAST.CDS.2057

Subsystem: Folate biosynthesis